Pathway: Biosynthesis of amino acids - Limosilactobacillus fermentum CECT 5716
KEGG pathway lfr01230
Organism: Limosilactobacillus fermentum CECT 5716 (Prokaryotes > Bacteria > Bacilli > Limosilactobacillus)
The steps and any description are KEGG's general ones. This genome's genes are matched to them by orthology.
Class: Pathway map

[Threonine biosynthesis, aspartate => homoserine => threonine (module M00018, complete in this genome)]
Step 1: L-Aspartate => 4-Phospho-L-aspartate. ATP + L-Aspartate <=> ADP + 4-Phospho-L-aspartate (R00480, EC 2.7.2.4). Catalysed by aspartate kinase: LC40_0559.
Step 2: 4-Phospho-L-aspartate => L-Aspartate 4-semialdehyde. L-Aspartate 4-semialdehyde + Orthophosphate + NADP+ <=> 4-Phospho-L-aspartate + NADPH + H+ (R02291, EC 1.2.1.11). Catalysed by aspartate-semialdehyde dehydrogenase: LC40_0564.
Step 3: L-Aspartate 4-semialdehyde => L-Homoserine. L-Homoserine + NAD+ <=> L-Aspartate 4-semialdehyde + NADH + H+ (R01773, EC 1.1.1.3). Catalysed by homoserine dehydrogenase: LC40_0541, LC40_0745. Alternatively: L-Homoserine + NADP+ <=> L-Aspartate 4-semialdehyde + NADPH + H+ (R01775, EC 1.1.1.3). Catalysed by homoserine dehydrogenase: LC40_0541, LC40_0745.
Step 4: L-Homoserine => O-Phospho-L-homoserine. ATP + L-Homoserine <=> ADP + O-Phospho-L-homoserine (R01771, EC 2.7.1.39). Catalysed by homoserine kinase: LC40_0746.
Step 5: O-Phospho-L-homoserine => L-Threonine. O-Phospho-L-homoserine + H2O <=> L-Threonine + Orthophosphate (R01466, EC 4.2.3.1). Catalysed by threonine synthase: LC40_0744.

[Arginine biosynthesis, ornithine => arginine (module M00844, complete in this genome)]
Step 1: Carbamoyl phosphate + L-Ornithine => L-Citrulline. Carbamoyl phosphate + L-Ornithine <=> Orthophosphate + L-Citrulline (R01398, EC 2.1.3.3). Catalysed by ornithine carbamoyltransferase: LC40_0214.
Step 2: L-Citrulline + L-Aspartate => N-(L-Arginino)succinate. ATP + L-Citrulline + L-Aspartate <=> AMP + Diphosphate + N-(L-Arginino)succinate (R01954, EC 6.3.4.5). Catalysed by argininosuccinate synthase: LC40_1029.
Step 3: N-(L-Arginino)succinate => L-Arginine + Fumarate. N-(L-Arginino)succinate <=> Fumarate + L-Arginine (R01086, EC 4.3.2.1). Catalysed by argininosuccinate lyase: LC40_1028.

[Cysteine biosynthesis, serine => cysteine (module M00021, complete in this genome)]
Step 1: L-Serine => O-Acetyl-L-serine. L-Serine + Acetyl-CoA <=> O-Acetyl-L-serine + CoA (R00586, EC 2.3.1.30). Catalysed by serine O-acetyltransferase: LC40_0243.
Step 2: O-Acetyl-L-serine + Hydrogen sulfide => L-Cysteine. O-Acetyl-L-serine + Hydrogen sulfide <=> L-Cysteine + Acetate (R00897, EC 2.5.1.47). Catalysed by cysteine synthase: LC40_0633.

[Methionine biosynthesis, aspartate => homoserine => methionine (module M00017, partly present)]
Step 1: L-Aspartate => 4-Phospho-L-aspartate. Reaction R00480 (LC40_0559), as in step 1 of module M00018.
Step 2: 4-Phospho-L-aspartate => L-Aspartate 4-semialdehyde. Reaction R02291 (LC40_0564), as in step 2 of module M00018.
Step 3: L-Aspartate 4-semialdehyde => L-Homoserine. Reaction R01773 (LC40_0541, LC40_0745), as in step 3 of module M00018. Alternatively: Reaction R01775 (LC40_0541, LC40_0745), as in step 3 of module M00018.
Step 4: L-Homoserine => O-Succinyl-L-homoserine. Succinyl-CoA + L-Homoserine <=> CoA + O-Succinyl-L-homoserine (R01777, EC 2.3.1.46). Catalysed by homoserine O-succinyltransferase/O-acetyltransferase: LC40_0542.
Step 5: O-Succinyl-L-homoserine => L-Cystathionine. O-Succinyl-L-homoserine + L-Cysteine <=> L-Cystathionine + Succinate (R03260, EC 2.5.1.48). Catalysed by cystathionine gamma-synthase: LC40_0536.
Step 6: From the product of step 3: L-Homoserine => O-Phospho-L-homoserine. Reaction R01771 (LC40_0746), as in step 4 of module M00018.
Step 7: O-Phospho-L-homoserine => L-Cystathionine. Reaction R13363. No gene is listed for this step.
Step 8: L-Cystathionine => L-Homocysteine. L-Cystathionine + H2O <=> L-Homocysteine + Ammonia + Pyruvate (R01286, EC 4.4.1.13). Catalysed by cysteine-S-conjugate beta-lyase: LC40_0535, LC40_0632; cysteine-S-conjugate beta-lyase: LC40_0617.
Step 9: L-Homocysteine => L-Methionine. Reaction R00946 or R04405. No gene is listed for this step.

[Glycolysis, core module involving three-carbon compounds (module M00002, partly present)]
Step 1: Glycerone phosphate <=> D-Glyceraldehyde 3-phosphate. D-Glyceraldehyde 3-phosphate <=> Glycerone phosphate (R01015, EC 5.3.1.1). Catalysed by triosephosphate isomerase (TIM): LC40_0292.
Step 2: D-Glyceraldehyde 3-phosphate <=> 3-Phospho-D-glyceroyl phosphate. D-Glyceraldehyde 3-phosphate + Orthophosphate + NAD+ <=> 3-Phospho-D-glyceroyl phosphate + NADH + H+ (R01061, EC 1.2.1.12). Catalysed by glyceraldehyde 3-phosphate dehydrogenase (phosphorylating): LC40_0257.
Step 3: 3-Phospho-D-glyceroyl phosphate <=> 3-Phospho-D-glycerate. ATP + 3-Phospho-D-glycerate <=> ADP + 3-Phospho-D-glyceroyl phosphate (R01512, EC 2.7.2.3). Catalysed by phosphoglycerate kinase: LC40_0258.
Step 4: 3-Phospho-D-glycerate <=> 2-Phospho-D-glycerate. Reaction R01518. No gene is listed for this step.
Step 5: 2-Phospho-D-glycerate <=> Phosphoenolpyruvate. 2-Phospho-D-glycerate <=> Phosphoenolpyruvate + H2O (R00658, EC 4.2.1.11). Catalysed by enolase 1/2/3: LC40_0259.
Step 6: Phosphoenolpyruvate => Pyruvate. ATP + Pyruvate <=> ADP + Phosphoenolpyruvate (R00200, EC 2.7.1.40). Catalysed by pyruvate kinase: LC40_0571.

[Lysine biosynthesis, succinyl-DAP pathway, aspartate => lysine (module M00016, partly present)]
Step 1: L-Aspartate => 4-Phospho-L-aspartate. Reaction R00480 (LC40_0559), as in step 1 of module M00018.
Step 2: 4-Phospho-L-aspartate => L-Aspartate 4-semialdehyde. Reaction R02291 (LC40_0564), as in step 2 of module M00018.
Step 3: L-Aspartate 4-semialdehyde => (2S,4S)-4-Hydroxy-2,3,4,5-tetrahydrodipicolinate. Reaction R10147. No gene is listed for this step.
Step 4: (2S,4S)-4-Hydroxy-2,3,4,5-tetrahydrodipicolinate => 2,3,4,5-Tetrahydrodipicolinate. Reaction R04198 or R04199. No gene is listed for this step.
Step 5: 2,3,4,5-Tetrahydrodipicolinate => N-Succinyl-2-L-amino-6-oxoheptanedioate. Reaction R04365. No gene is listed for this step.
Step 6: N-Succinyl-2-L-amino-6-oxoheptanedioate => N-Succinyl-LL-2,6-diaminoheptanedioate. N-Succinyl-LL-2,6-diaminoheptanedioate + 2-Oxoglutarate <=> N-Succinyl-2-L-amino-6-oxoheptanedioate + L-Glutamate (R04475, EC 2.6.1.17). Catalysed by acetylornithine/N-succinyldiaminopimelate aminotransferase: LC40_0488.
Step 7: N-Succinyl-LL-2,6-diaminoheptanedioate => LL-2,6-Diaminoheptanedioate. N-Succinyl-LL-2,6-diaminoheptanedioate + H2O <=> Succinate + LL-2,6-Diaminoheptanedioate (R02734, EC 3.5.1.18). Catalysed by succinyl-diaminopimelate desuccinylase: LC40_0041, LC40_0523, LC40_0667.
Step 8: LL-2,6-Diaminoheptanedioate => meso-2,6-Diaminoheptanedioate. Reaction R02735. No gene is listed for this step.
Step 9: meso-2,6-Diaminoheptanedioate => L-Lysine. meso-2,6-Diaminoheptanedioate <=> L-Lysine + CO2 (R00451, EC 4.1.1.20). Catalysed by diaminopimelate decarboxylase: LC40_0560.

[Arginine biosynthesis, glutamate => acetylcitrulline => arginine (module M00845, partly present)]
Step 1: L-Glutamate => N-Acetyl-L-glutamate. Acetyl-CoA + L-Glutamate <=> CoA + N-Acetyl-L-glutamate (R00259, EC 2.3.1.1). Catalysed by glutamate N-acetyltransferase / amino-acid N-acetyltransferase: LC40_0489.
Step 2: N-Acetyl-L-glutamate => N-Acetyl-L-glutamate 5-phosphate. Reaction R02649. No gene is listed for this step.
Step 3: N-Acetyl-L-glutamate 5-phosphate => N-Acetyl-L-glutamate 5-semialdehyde. N-Acetyl-L-glutamate 5-semialdehyde + Orthophosphate + NADP+ <=> N-Acetyl-L-glutamate 5-phosphate + NADPH + H+ (R03443, EC 1.2.1.38). Catalysed by N-acetyl-gamma-glutamyl-phosphate reductase: LC40_0490.
Step 4: N-Acetyl-L-glutamate 5-semialdehyde => N-Acetylornithine. N-Acetylornithine + 2-Oxoglutarate <=> N-Acetyl-L-glutamate 5-semialdehyde + L-Glutamate (R02283, EC 2.6.1.11). Catalysed by acetylornithine/N-succinyldiaminopimelate aminotransferase: LC40_0488.
Step 5: N-Acetylornithine + Carbamoyl phosphate => N-Acetyl-L-citrulline. Reaction R07245. No gene is listed for this step.
Step 6: N-Acetyl-L-citrulline => L-Citrulline. Reaction R09107. No gene is listed for this step.
Step 7: L-Citrulline + L-Aspartate => N-(L-Arginino)succinate. Reaction R01954 (LC40_1029), as in step 2 of module M00844.
Step 8: N-(L-Arginino)succinate => L-Arginine + Fumarate. Reaction R01086 (LC40_1028), as in step 3 of module M00844.

[Pentose phosphate pathway, non-oxidative phase, fructose-6P => ribose-5P (module M00007, partly present)]
Step 1: D-Fructose 6-phosphate + D-Glyceraldehyde 3-phosphate <=> D-Erythrose 4-phosphate + D-Xylulose 5-phosphate (R01067, EC 2.2.1.1). Catalysed by transketolase: LC40_1091.
Step 2: D-Erythrose 4-phosphate + D-Fructose 6-phosphate <=> Sedoheptulose 7-phosphate + D-Glyceraldehyde 3-phosphate. Sedoheptulose 7-phosphate + D-Glyceraldehyde 3-phosphate <=> D-Erythrose 4-phosphate + D-Fructose 6-phosphate (R08575, EC 2.2.1.2). Catalysed by transaldolase: LC40_1092.
Step 3: Sedoheptulose 7-phosphate + D-Glyceraldehyde 3-phosphate <=> D-Ribose 5-phosphate + D-Xylulose 5-phosphate (R01641, EC 2.2.1.1). Catalysed by transketolase: LC40_1091.
Step 4: D-Xylulose 5-phosphate <=> D-Ribulose 5-phosphate. Reaction R01529. No gene is listed for this step.
Step 5: D-Ribulose 5-phosphate <=> D-Ribose 5-phosphate. D-Ribose 5-phosphate <=> D-Ribulose 5-phosphate (R01056, EC 5.3.1.6). Catalysed by ribose 5-phosphate isomerase A: LC40_0191.

[Serine biosynthesis, glycerate-3P => serine (module M00020, partly present)]
Step 1: 3-Phospho-D-glycerate <=> 3-Phosphonooxypyruvate. 3-Phospho-D-glycerate + NAD+ <=> 3-Phosphonooxypyruvate + NADH + H+ (R01513, EC 1.1.1.95). Catalysed by D-3-phosphoglycerate dehydrogenase / 2-oxoglutarate reductase: LC40_0585, LC40_1147.
Step 2: 3-Phosphonooxypyruvate <=> O-Phospho-L-serine. O-Phospho-L-serine + 2-Oxoglutarate <=> 3-Phosphonooxypyruvate + L-Glutamate (R04173, EC 2.6.1.52). Catalysed by phosphoserine aminotransferase: LC40_0516.
Step 3: O-Phospho-L-serine => L-Serine. Reaction R00582. No gene is listed for this step.

[Further reactions]
  Pyruvate => (S)-2-Acetolactate. (S)-2-Acetolactate + CO2 <=> 2 Pyruvate (R00226, EC 2.2.1.6). Catalysed by acetolactate synthase I/II/III large subunit: LC40_0670.
  3-Methyl-2-oxobutanoic acid <=> L-Valine. L-Valine + 2-Oxoglutarate <=> 3-Methyl-2-oxobutanoic acid + L-Glutamate (R01214, EC 2.6.1.42). Catalysed by branched-chain amino acid aminotransferase: LC40_0245.
  2-Oxobutanoate => (S)-2-Aceto-2-hydroxybutanoate. Pyruvate + 2-Oxobutanoate <=> (S)-2-Aceto-2-hydroxybutanoate + CO2 (R08648, EC 2.2.1.6). Catalysed by acetolactate synthase I/II/III large subunit: LC40_0670.
  (S)-3-Methyl-2-oxopentanoic acid <=> L-Isoleucine. L-Isoleucine + 2-Oxoglutarate <=> (S)-3-Methyl-2-oxopentanoic acid + L-Glutamate (R02199, EC 2.6.1.42). Catalysed by branched-chain amino acid aminotransferase: LC40_0245.
  N-Acetyl-L-2-amino-6-oxopimelate => N6-Acetyl-LL-2,6-diaminoheptanedioate. N6-Acetyl-LL-2,6-diaminoheptanedioate + 2-Oxoglutarate <=> N-Acetyl-L-2-amino-6-oxopimelate + L-Glutamate (R04467, EC 2.6.1.-). Catalysed by aminotransferase: LC40_0022, LC40_0099, LC40_0563.
  Shikimate 3-phosphate => 5-O-(1-Carboxyvinyl)-3-phosphoshikimate. Phosphoenolpyruvate + Shikimate 3-phosphate <=> Orthophosphate + 5-O-(1-Carboxyvinyl)-3-phosphoshikimate (R03460, EC 2.5.1.19). Catalysed by 3-phosphoshikimate 1-carboxyvinyltransferase: LC40_0718.
  L-Methionine => S-Adenosyl-L-methionine. Orthophosphate + Diphosphate + S-Adenosyl-L-methionine <=> ATP + L-Methionine + H2O (R00177, EC 2.5.1.6). Catalysed by S-adenosylmethionine synthetase: LC40_0861.
  S-Ribosyl-L-homocysteine => L-Homocysteine. S-Ribosyl-L-homocysteine <=> (S)-4,5-Dihydroxypentane-2,3-dione + L-Homocysteine (R01291, EC 4.4.1.21). Catalysed by S-ribosylhomocysteine lyase: LC40_1013.
  N-Acetylornithine => L-Ornithine. N-Acetylornithine + L-Glutamate <=> L-Ornithine + N-Acetyl-L-glutamate (R02282, EC 2.3.1.35). Catalysed by glutamate N-acetyltransferase / amino-acid N-acetyltransferase: LC40_0489.
  (S)-1-Pyrroline-5-carboxylate => L-Proline. L-Proline + NADP+ <=> (S)-1-Pyrroline-5-carboxylate + NADPH + H+ (R01251, EC 1.5.1.2). Catalysed by pyrroline-5-carboxylate reductase: LC40_0891.
  (R)-2-Methylmalate => 2-Methylmaleate. (R)-2-Methylmalate <=> 2-Methylmaleate + H2O (R03896, EC 4.2.1.35). Catalysed by 3-isopropylmalate/(R)-2-methylmalate dehydratase large subunit: LC40_0625.
  2-Methylmaleate => D-erythro-3-Methylmalate. 2-Methylmaleate + H2O <=> D-erythro-3-Methylmalate (R03898, EC 4.2.1.35). Catalysed by 3-isopropylmalate/(R)-2-methylmalate dehydratase large subunit: LC40_0625.
  D-erythro-3-Methylmalate => 2-Oxobutanoate. 2-Oxobutanoate + CO2 + NADH + H+ <=> D-erythro-3-Methylmalate + NAD+ (R00994, EC 1.1.1.85). Catalysed by 3-isopropylmalate dehydrogenase: LC40_0626.
  Phenylpyruvate => L-Phenylalanine. L-Phenylalanine + 2-Oxoglutarate <=> Phenylpyruvate + L-Glutamate (R00694, EC 2.6.1.9). Catalysed by histidinol-phosphate aminotransferase: LC40_0514.
  Prephenate => 3-(4-Hydroxyphenyl)pyruvate. Prephenate + NAD+ <=> 3-(4-Hydroxyphenyl)pyruvate + CO2 + NADH + H+ (R01728, EC 1.3.1.12). Catalysed by prephenate dehydrogenase: LC40_0717.
  3-(4-Hydroxyphenyl)pyruvate => L-Tyrosine. L-Tyrosine + 2-Oxoglutarate <=> 3-(4-Hydroxyphenyl)pyruvate + L-Glutamate (R00734, EC 2.6.1.9). Catalysed by histidinol-phosphate aminotransferase: LC40_0514.
  Isocitrate => 2-Oxoglutarate. Isocitrate + NADP+ <=> 2-Oxoglutarate + CO2 + NADPH + H+ (R00267, EC 1.1.1.42). Catalysed by isocitrate dehydrogenase: LC40_0614.
  D-Ribose 5-phosphate => 5-Phospho-alpha-D-ribose 1-diphosphate. ATP + D-Ribose 5-phosphate <=> AMP + 5-Phospho-alpha-D-ribose 1-diphosphate (R01049, EC 2.7.6.1). Catalysed by ribose-phosphate pyrophosphokinase: LC40_0144.
  5-Phospho-alpha-D-ribose 1-diphosphate => 1-(5-Phospho-D-ribosyl)-ATP. 1-(5-Phospho-D-ribosyl)-ATP + Diphosphate <=> ATP + 5-Phospho-alpha-D-ribose 1-diphosphate (R01071, EC 2.4.2.17). Catalysed by ATP phosphoribosyltransferase: LC40_0511.
  N-(5'-Phospho-D-1'-ribulosylformimino)-5-amino-1-(5''-phospho-D-ribosyl)-4-imidazolecarboxamide => D-erythro-1-(Imidazol-4-yl)glycerol 3-phosphate. N-(5'-Phospho-D-1'-ribulosylformimino)-5-amino-1-(5''-phospho-D-ribosyl)-4-imidazolecarboxamide + L-Glutamine <=> D-erythro-1-(Imidazol-4-yl)glycerol 3-phosphate + 1-(5'-Phosphoribosyl)-5-amino-4-imidazolecarboxamide + L-Glutamate (R04558, EC 4.3.2.10). Catalysed by imidazole glycerol-phosphate synthase subunit HisF: LC40_0513.
  3-(Imidazol-4-yl)-2-oxopropyl phosphate => L-Histidinol phosphate. L-Histidinol phosphate + 2-Oxoglutarate <=> 3-(Imidazol-4-yl)-2-oxopropyl phosphate + L-Glutamate (R03243, EC 2.6.1.9). Catalysed by histidinol-phosphate aminotransferase: LC40_0514.
  L-Histidinol phosphate => L-Histidinol. L-Histidinol phosphate + H2O <=> L-Histidinol + Orthophosphate (R03013, EC 3.1.3.15). Catalysed by histidinol-phosphatase (PHP family): LC40_0510.
  alpha-Isopropylmalate => (2R,3S)-3-Isopropylmalate. (2R,3S)-3-Isopropylmalate <=> alpha-Isopropylmalate (R10170, EC 4.2.1.33). Catalysed by 3-isopropylmalate/(R)-2-methylmalate dehydratase large subunit: LC40_0625.
  (2R,3S)-3-Isopropylmalate => 4-Methyl-2-oxopentanoate. (2R,3S)-3-Isopropylmalate + NAD+ <=> 4-Methyl-2-oxopentanoate + CO2 + NADH + H+ (R10052, EC 1.1.1.85). Catalysed by 3-isopropylmalate dehydrogenase: LC40_0626.
  L-Aspartate => L-Asparagine. ATP + L-Aspartate + Ammonia <=> AMP + Diphosphate + L-Asparagine (R00483, EC 6.3.1.1). Catalysed by aspartate--ammonia ligase: LC40_1015.
  L-Aspartate => L-Asparagine. ATP + L-Aspartate + L-Glutamine + H2O <=> AMP + Diphosphate + L-Asparagine + L-Glutamate (R00578, EC 6.3.5.4). Catalysed by asparagine synthase (glutamine-hydrolysing): LC40_0438, LC40_1164.
  L-Glutamate => L-Glutamine. ATP + L-Glutamate + Ammonia <=> ADP + Orthophosphate + L-Glutamine (R00253, EC 6.3.1.2). Catalysed by glutamine synthetase: LC40_0823.
  L-Glutamine => L-Glutamate. 2 L-Glutamate + NADP+ <=> L-Glutamine + 2-Oxoglutarate + NADPH + H+ (R00114, EC 1.4.1.13). Catalysed by glutamate synthase (NADPH) large chain: LC40_0527; glutamate synthase (NADPH) small chain: LC40_0528.
  Glycine <=> L-Serine. 5,10-Methylenetetrahydrofolate + Glycine + H2O <=> Tetrahydrofolate + L-Serine (R00945, EC 2.1.2.1). Catalysed by glycine hydroxymethyltransferase: LC40_0305.
  (S)-1-Pyrroline-5-carboxylate => L-Proline. L-Proline + NAD+ <=> (S)-1-Pyrroline-5-carboxylate + NADH + H+ (R01248, EC 1.5.1.2). Catalysed by pyrroline-5-carboxylate reductase: LC40_0891.
  O-Phospho-L-serine => L-Cysteine. O-Phospho-L-serine + Hydrogen sulfide <=> L-Cysteine + Orthophosphate (R07274, EC 2.5.1.47). Catalysed by cysteine synthase: LC40_0633.
  L-Histidinol => L-Histidine. L-Histidinol + 2 NAD+ + H2O <=> L-Histidine + 2 NADH + 2 H+ (R01158, EC 1.1.1.23). Catalysed by histidinol dehydrogenase: LC40_0512.
  L-Leucine <=> 4-Methyl-2-oxopentanoate. L-Leucine + 2-Oxoglutarate <=> 4-Methyl-2-oxopentanoate + L-Glutamate (R01090, EC 2.6.1.42). Catalysed by branched-chain amino acid aminotransferase: LC40_0245.

[Modules complete in this genome]
  Cysteine biosynthesis, serine => cysteine (M00021)
  PRPP biosynthesis, ribose-5P => PRPP (M00005)
  Threonine biosynthesis, aspartate => homoserine => threonine (M00018)
  Arginine biosynthesis, ornithine => arginine (M00844)
